filtered-Reactions.tbl (DriesClose/Validation-PaRMMoSaHN), a genome-scale metabolic model of an organism or community that the file does not name: subsystems with one or two reactions (part 4 of 4)

adeninyl adenosylcobamide biosynthesis from adenosylcobinamide-GDP
- Nicotinate ribonucleotide + Dimethylbenzimidazole <-> H+ + Niacin + alpha-Ribazole 5'-phosphate in the cytosol. Nicotinate-nucleotide:dimethylbenzimidazole phospho-D-ribosyltransferase (EC 2.4.2.21), encoded by HFBJIN_07065.
- Nicotinate ribonucleotide + 5-hydroxybenzimidazole -> H+ + Niacin + N1-(5-Phospho-alpha-D-ribosyl)-5-hydroxybenzimidazole in the cytosol. Nicotinate-nucleotide 5-hydroxybenzimidazole phosphoribosyltransferase (EC 2.4.2.21), encoded by HFBJIN_07065.

2-methyladeninyl adenosylcobamide biosynthesis from adenosylcobinamide-GDP
- Nicotinate ribonucleotide + Dimethylbenzimidazole <-> H+ + Niacin + alpha-Ribazole 5'-phosphate in the cytosol. Nicotinate-nucleotide:dimethylbenzimidazole phospho-D-ribosyltransferase (EC 2.4.2.21), encoded by HFBJIN_07065.
- Nicotinate ribonucleotide + 5-hydroxybenzimidazole -> H+ + Niacin + N1-(5-Phospho-alpha-D-ribosyl)-5-hydroxybenzimidazole in the cytosol. Nicotinate-nucleotide 5-hydroxybenzimidazole phosphoribosyltransferase (EC 2.4.2.21), encoded by HFBJIN_07065.

5-methoxy-6-methylbenzimidazolyl adenosylcobamide biosynthesis from adenosylcobinamide-GDP
- Nicotinate ribonucleotide + Dimethylbenzimidazole <-> H+ + Niacin + alpha-Ribazole 5'-phosphate in the cytosol. Nicotinate-nucleotide:dimethylbenzimidazole phospho-D-ribosyltransferase (EC 2.4.2.21), encoded by HFBJIN_07065.
- Nicotinate ribonucleotide + 5-hydroxybenzimidazole -> H+ + Niacin + N1-(5-Phospho-alpha-D-ribosyl)-5-hydroxybenzimidazole in the cytosol. Nicotinate-nucleotide 5-hydroxybenzimidazole phosphoribosyltransferase (EC 2.4.2.21), encoded by HFBJIN_07065.

5-methoxybenzimidazolyl adenosylcobamide biosynthesis from adenosylcobinamide-GDP
- Nicotinate ribonucleotide + Dimethylbenzimidazole <-> H+ + Niacin + alpha-Ribazole 5'-phosphate in the cytosol. Nicotinate-nucleotide:dimethylbenzimidazole phospho-D-ribosyltransferase (EC 2.4.2.21), encoded by HFBJIN_07065.
- Nicotinate ribonucleotide + 5-hydroxybenzimidazole -> H+ + Niacin + N1-(5-Phospho-alpha-D-ribosyl)-5-hydroxybenzimidazole in the cytosol. Nicotinate-nucleotide 5-hydroxybenzimidazole phosphoribosyltransferase (EC 2.4.2.21), encoded by HFBJIN_07065.

5-methylbenzimidazolyl adenosylcobamide biosynthesis from adenosylcobinamide-GDP
- Nicotinate ribonucleotide + Dimethylbenzimidazole <-> H+ + Niacin + alpha-Ribazole 5'-phosphate in the cytosol. Nicotinate-nucleotide:dimethylbenzimidazole phospho-D-ribosyltransferase (EC 2.4.2.21), encoded by HFBJIN_07065.
- Nicotinate ribonucleotide + 5-hydroxybenzimidazole -> H+ + Niacin + N1-(5-Phospho-alpha-D-ribosyl)-5-hydroxybenzimidazole in the cytosol. Nicotinate-nucleotide 5-hydroxybenzimidazole phosphoribosyltransferase (EC 2.4.2.21), encoded by HFBJIN_07065.

5-hydroxybenzimidazolyl adenosylcobamide biosynthesis from adenosylcobinamide-GDP
- Nicotinate ribonucleotide + Dimethylbenzimidazole <-> H+ + Niacin + alpha-Ribazole 5'-phosphate in the cytosol. Nicotinate-nucleotide:dimethylbenzimidazole phospho-D-ribosyltransferase (EC 2.4.2.21), encoded by HFBJIN_07065.
- Nicotinate ribonucleotide + 5-hydroxybenzimidazole -> H+ + Niacin + N1-(5-Phospho-alpha-D-ribosyl)-5-hydroxybenzimidazole in the cytosol. Nicotinate-nucleotide 5-hydroxybenzimidazole phosphoribosyltransferase (EC 2.4.2.21), encoded by HFBJIN_07065.

benzimidazolyl adenosylcobamide biosynthesis from adenosylcobinamide-GDP
- Nicotinate ribonucleotide + Dimethylbenzimidazole <-> H+ + Niacin + alpha-Ribazole 5'-phosphate in the cytosol. Nicotinate-nucleotide:dimethylbenzimidazole phospho-D-ribosyltransferase (EC 2.4.2.21), encoded by HFBJIN_07065.
- Nicotinate ribonucleotide + 5-hydroxybenzimidazole -> H+ + Niacin + N1-(5-Phospho-alpha-D-ribosyl)-5-hydroxybenzimidazole in the cytosol. Nicotinate-nucleotide 5-hydroxybenzimidazole phosphoribosyltransferase (EC 2.4.2.21), encoded by HFBJIN_07065.

2-aminoethylphosphonate degradation II
- Pyruvate + Ciliatine <-> L-Alanine + Phosphonoacetaldehyde in the cytosol. (2-Aminoethyl)phosphonate:pyruvate aminotransferase (EC 2.6.1.37), encoded by HFBJIN_22290.

L-cysteine biosynthesis IX (Trichomonas vaginalis)
- 2-Oxoglutarate + phosphoserine <-> L-Glutamate + 3-Phosphonooxypyruvate in the cytosol. 3-Phosphoserine:2-oxoglutarate aminotransferase (EC 2.6.1.52), encoded by HFBJIN_00425.
- 2-Oxoglutarate + 4-(Phosphonooxy)-threonine <-> L-Glutamate + 2-Oxo-3-hydroxy-4-phosphobutanoate in the cytosol. O-Phospho-4-hydroxy-L-threonine:2-oxoglutarate aminotransferase (EC 2.6.1.52), encoded by HFBJIN_00425.

L-serine biosynthesis I
- 2-Oxoglutarate + phosphoserine <-> L-Glutamate + 3-Phosphonooxypyruvate in the cytosol. 3-Phosphoserine:2-oxoglutarate aminotransferase (EC 2.6.1.52), encoded by HFBJIN_00425.
- 2-Oxoglutarate + 4-(Phosphonooxy)-threonine <-> L-Glutamate + 2-Oxo-3-hydroxy-4-phosphobutanoate in the cytosol. O-Phospho-4-hydroxy-L-threonine:2-oxoglutarate aminotransferase (EC 2.6.1.52), encoded by HFBJIN_00425.

N-3-oxalyl-L-2,3-diaminopropanoate biosynthesis
- Oxalyl-CoA + L-2,3-Diaminopropionate -> H+ + CoA + N3-Oxalyl-L-2,3-diaminopropanoate in the cytosol. Oxalyl-CoA:L-2,3-diaminopropanoate N3-oxalyltransferase (EC 2.3.1.58), encoded by HFBJIN_03150 or HFBJIN_03415 or HFBJIN_22395.

L-arginine degradation II (AST pathway)
- 2-Oxoglutarate + N2-Succinyl-L-ornithine <-> L-Glutamate + N-Succinyl-L-glutamate 5-semialdehyde in the cytosol. N2-succinyl-L-ornithine:2-oxoglutarate 5-aminotransferase (EC 2.6.1.81), encoded by HFBJIN_22345 or HFBJIN_22985.
- H2O + NAD + N-Succinyl-L-glutamate 5-semialdehyde <-> 2 H+ + NADH + N-Succinyl-L-glutamate in the cytosol. N-succinyl-L-glutamate 5-semialdehyde:NAD+ oxidoreductase (EC 1.2.1.71), encoded by HFBJIN_25270.

phytosterol biosynthesis (plants)
- S-Adenosyl-L-methionine + Zymosterol -> H+ + S-Adenosyl-homocysteine + Fecosterol in the cytosol. S-Adenosyl-L-methionine:zymosterol C-methyltransferase (EC 2.1.1.41), encoded by HFBJIN_20955 or HFBJIN_25540.
- S-Adenosyl-L-methionine + Cycloartenol -> H+ + S-Adenosyl-homocysteine + 24-Methylenecycloartanol in the cytosol. rxn07312 (EC 2.1.1.41), encoded by HFBJIN_20955 or HFBJIN_25540.

ergosterol biosynthesis I
- S-Adenosyl-L-methionine + Zymosterol -> H+ + S-Adenosyl-homocysteine + Fecosterol in the cytosol. S-Adenosyl-L-methionine:zymosterol C-methyltransferase (EC 2.1.1.41), encoded by HFBJIN_20955 or HFBJIN_25540.
- S-Adenosyl-L-methionine + Cycloartenol -> H+ + S-Adenosyl-homocysteine + 24-Methylenecycloartanol in the cytosol. rxn07312 (EC 2.1.1.41), encoded by HFBJIN_20955 or HFBJIN_25540.

24-epi-campesterol, fucosterol, and clionasterol biosynthesis (diatoms)
- S-Adenosyl-L-methionine + Zymosterol -> H+ + S-Adenosyl-homocysteine + Fecosterol in the cytosol. S-Adenosyl-L-methionine:zymosterol C-methyltransferase (EC 2.1.1.41), encoded by HFBJIN_20955 or HFBJIN_25540.
- S-Adenosyl-L-methionine + Cycloartenol -> H+ + S-Adenosyl-homocysteine + 24-Methylenecycloartanol in the cytosol. rxn07312 (EC 2.1.1.41), encoded by HFBJIN_20955 or HFBJIN_25540.

thiamine salvage IV (yeast)
- ATP + 4-Methyl-5--2-hydroxyethyl-thiazole -> H+ + ADP + 4-Methyl-5--2-phosphoethyl-thiazole in the cytosol. ATP:4-methyl-5-(2-hydroxyethyl)-thiazole 2-phosphotransferase (EC 2.7.1.50), encoded by HFBJIN_22860.

cyclohexanol degradation
- H2O + NADP + 6-Oxohexanoate <-> 2 H+ + NADPH + Adipate in the cytosol. 6-Oxohexanoate:NADP oxidoreductase (EC 1.2.1.4), encoded by HFBJIN_04055 or HFBJIN_11770 or HFBJIN_13430 or HFBJIN_25270.

nylon-6 oligomer degradation
- H2O + NADP + 6-Oxohexanoate <-> 2 H+ + NADPH + Adipate in the cytosol. 6-Oxohexanoate:NADP oxidoreductase (EC 1.2.1.4), encoded by HFBJIN_04055 or HFBJIN_11770 or HFBJIN_13430 or HFBJIN_25270.

galactitol degradation
- NAD + Galactitol 1-phosphate <-> NADH + L-Tagatose 6-phosphate in the cytosol. galactitol-1-phosphate:NAD+ oxidoreductase (EC 1.1.1.251), encoded by HFBJIN_02985.
- NAD + Galactitol 1-phosphate <-> H+ + NADH + D-Tagatose 6-phosphate in the cytosol. Galactitol-1-phosphate:NAD oxidoreductase (EC 1.1.1.251), encoded by HFBJIN_02985.

4-toluenesulfonate degradation I
- NAD + 4-Sulfobenzyl alcohol <-> H+ + NADH + 4-Sulfobenzaldehyde in the cytosol. 4-(hydroxymethyl)benzenesulfonate:NAD+ oxidoreductase (EC 1.1.1.257), encoded by HFBJIN_04055 or HFBJIN_25270.
- H2O + NAD + 4-Sulfobenzaldehyde <-> 2 H+ + NADH + 4-Sulfobenzoate in the cytosol. 4-formylbenzenesulfonate:NAD+ oxidoreductase (EC 1.2.1.62), encoded by HFBJIN_04055 or HFBJIN_25270.

clavulanate biosynthesis
- L-Arginine + Glyceraldehyde3-phosphate -> Phosphate + H+ + L-N2-(2-Carboxyethyl)arginine in the cytosol. rxn03762 (EC 2.5.1.66), encoded by HFBJIN_14845.

atrazine degradation I (aerobic)
- H2O + H+ + Hydroxyatrazine <-> Ethylamine + N-Isopropylammelide in the cytosol. 4-(Ethylamino)-2-hydroxy-6-(isopropylamino)-1,3,5-triazine ethylaminohydrolase (EC 3.5.4.43), encoded by HFBJIN_10760.
- H2O + 2-Chloro-4-hydroxy-6-amino-1,3,5-triazine <-> H+ + Cl- + Ammelide in the cytosol. 4-(ethylamino)-2-hydroxy-6-(isopropylamino)-1,3,5-triazine ethylaminohydrolase (EC 3.5.4.43), encoded by HFBJIN_10760.

toluene degradation to benzoyl-CoA (anaerobic)
- Fumarate + Toluol -> Benzylsuccinate in the cytosol. Benzylsuccinate fumarate-lyase (EC 4.1.99.11), encoded by HFBJIN_01690 or HFBJIN_03950.

D-galactarate degradation I
- D-Mucic acid -> H2O + 5-Dehydro-4-deoxy-D-glucarate in the cytosol. galactarate hydro-lyase (5-dehydro-4-deoxy-D-glucarate-forming) (EC 4.2.1.42), encoded by HFBJIN_09500.

sulfoacetaldehyde degradation I
- Phosphate + Sulfoacetaldehyde -> Acetylphosphate + Sulfite in the cytosol. acetyl-phosphate:sulfite S-acetyltransferase (acyl-phosphate hydrolysing, 2-oxoethyl-forming) (EC 2.3.3.15, 4.4.1.12), encoded by HFBJIN_01280 or HFBJIN_13655.

sulfolactate degradation II
- H+ + 3-Sulfopyruvate -> CO2 + Sulfoacetaldehyde in the cytosol. sulfopyruvate carboxy-lyase (EC 4.1.1.79), encoded by HFBJIN_01280 or HFBJIN_13655.
- Phosphate + Sulfoacetaldehyde -> Acetylphosphate + Sulfite in the cytosol. acetyl-phosphate:sulfite S-acetyltransferase (acyl-phosphate hydrolysing, 2-oxoethyl-forming) (EC 2.3.3.15, 4.4.1.12), encoded by HFBJIN_01280 or HFBJIN_13655.

4-coumarate degradation (anaerobic)
- H2O + NAD + Vanillin -> 2 H+ + NADH + Vanillate in the cytosol. vanillin:NAD oxidoreductase (EC 1.2.1.67), encoded by HFBJIN_04055 or HFBJIN_11770 or HFBJIN_13430 or HFBJIN_25270.
- H2O + NAD + Protocatechualdehyde <-> H+ + NADH + Protocatechuate in the cytosol. Vanillin: NAD oxidoreductase (34dhbald) (EC 1.2.1.67), encoded by HFBJIN_04055 or HFBJIN_11770 or HFBJIN_13430 or HFBJIN_25270.

vanillin and vanillate degradation I
- H2O + NAD + Vanillin -> 2 H+ + NADH + Vanillate in the cytosol. vanillin:NAD oxidoreductase (EC 1.2.1.67), encoded by HFBJIN_04055 or HFBJIN_11770 or HFBJIN_13430 or HFBJIN_25270.
- H2O + NAD + Protocatechualdehyde <-> H+ + NADH + Protocatechuate in the cytosol. Vanillin: NAD oxidoreductase (34dhbald) (EC 1.2.1.67), encoded by HFBJIN_04055 or HFBJIN_11770 or HFBJIN_13430 or HFBJIN_25270.

vanillin and vanillate degradation II
- H2O + NAD + Vanillin -> 2 H+ + NADH + Vanillate in the cytosol. vanillin:NAD oxidoreductase (EC 1.2.1.67), encoded by HFBJIN_04055 or HFBJIN_11770 or HFBJIN_13430 or HFBJIN_25270.
- H2O + NAD + Protocatechualdehyde <-> H+ + NADH + Protocatechuate in the cytosol. Vanillin: NAD oxidoreductase (34dhbald) (EC 1.2.1.67), encoded by HFBJIN_04055 or HFBJIN_11770 or HFBJIN_13430 or HFBJIN_25270.

4-coumarate degradation (aerobic)
- H2O + NAD + Vanillin -> 2 H+ + NADH + Vanillate in the cytosol. vanillin:NAD oxidoreductase (EC 1.2.1.67), encoded by HFBJIN_04055 or HFBJIN_11770 or HFBJIN_13430 or HFBJIN_25270.
- H2O + NAD + Protocatechualdehyde <-> H+ + NADH + Protocatechuate in the cytosol. Vanillin: NAD oxidoreductase (34dhbald) (EC 1.2.1.67), encoded by HFBJIN_04055 or HFBJIN_11770 or HFBJIN_13430 or HFBJIN_25270.

trans-caffeate degradation (aerobic)
- H2O + NAD + Vanillin -> 2 H+ + NADH + Vanillate in the cytosol. vanillin:NAD oxidoreductase (EC 1.2.1.67), encoded by HFBJIN_04055 or HFBJIN_11770 or HFBJIN_13430 or HFBJIN_25270.
- H2O + NAD + Protocatechualdehyde <-> H+ + NADH + Protocatechuate in the cytosol. Vanillin: NAD oxidoreductase (34dhbald) (EC 1.2.1.67), encoded by HFBJIN_04055 or HFBJIN_11770 or HFBJIN_13430 or HFBJIN_25270.

bacterial bioluminescence
- 2 H+ + NADH + FMN -> NAD + FMNH2 in the cytosol. FMNH2:NAD+ oxidoreductase (EC 1.5.1.39), encoded by HFBJIN_14380.
- 2 H+ + NADPH + FMN -> NADP + FMNH2 in the cytosol. FMNH2:NADP+ oxidoreductase (EC 1.5.1.39), encoded by HFBJIN_14380.

coenzyme M biosynthesis I
- H+ + 3-Sulfopyruvate -> CO2 + Sulfoacetaldehyde in the cytosol. sulfopyruvate carboxy-lyase (EC 4.1.1.79), encoded by HFBJIN_01280 or HFBJIN_13655.
- H2O + (2R)-Phosphosulfolactate -> Phosphate + (2R)-3-Sulfolactate in the cytosol. (R)-2-phospho-3-sulfolactate phosphohydrolase (EC 3.1.3.71), encoded by HFBJIN_00250.

L-lyxose degradation
- L-ribulose-5-phosphate <-> D-Xylulose5-phosphate in the cytosol. L-ribulose-5-phosphate 4-epimerase (EC 5.1.3.4), encoded by HFBJIN_03010 or HFBJIN_22705.

L-ascorbate degradation I (bacterial, anaerobic)
- L-ribulose-5-phosphate <-> D-Xylulose5-phosphate in the cytosol. L-ribulose-5-phosphate 4-epimerase (EC 5.1.3.4), encoded by HFBJIN_03010 or HFBJIN_22705.

L-ascorbate degradation II (bacterial, aerobic)
- L-ribulose-5-phosphate <-> D-Xylulose5-phosphate in the cytosol. L-ribulose-5-phosphate 4-epimerase (EC 5.1.3.4), encoded by HFBJIN_03010 or HFBJIN_22705.

adenosylcobinamideGDP salvage from cobinamide II
- ATP + Adenosylcobyric acid + (R)-1-Aminopropan-2-yl phosphate -> Phosphate + H+ + ADP + Adenosyl cobinamide phosphate in the cytosol. adenosylcobyric acid:(R)-1-aminopropan-2-yl phosphate ligase (EC 6.3.1.10), encoded by HFBJIN_07095.
- ATP + 1-Aminopropan-2-ol + Adenosylcobyric acid -> Phosphate + H+ + ADP + Adenosyl cobinamide in the cytosol. adenosylcobyric acid:(R)-1-aminopropan-2-ol ligase (ADP-forming) (EC 6.3.1.10), encoded by HFBJIN_07095.

aminopropanol phosphate biosynthesis I
- H+ + L-Threonine phosphate -> CO2 + (R)-1-Aminopropan-2-yl phosphate in the cytosol. L-threonine-O-3-phosphate carboxy-lyase (EC 4.1.1.81), encoded by HFBJIN_07100 or HFBJIN_07110.

sulfoacetaldehyde degradation II
- H2O + NAD + Sulfoacetaldehyde <-> 2 H+ + NADH + Sulfoacetate in the cytosol. sulfoacetaldehyde:NAD+ oxidoreductase (EC 1.2.1.73), encoded by HFBJIN_11770 or HFBJIN_13430.

pyridoxal 5'-phosphate biosynthesis II
- L-Glutamine + Glyceraldehyde3-phosphate + D-Ribulose5-phosphate -> 3 H2O + Phosphate + H+ + L-Glutamate + Pyridoxal phosphate in the cytosol. Pyridoxal 5-phosphate synthase (EC 4.3.3.6), encoded by HFBJIN_26040 and HFBJIN_26045.

candicidin biosynthesis
- Acetyl-CoA + carboxybiotin -> Malonyl-CoA + BIOT in the cytosol. Acetyl-CoA carbon-dioxide ligase (EC 2.1.3.15), encoded by HFBJIN_05850.
- Acetyl-CoA + Carboxybiotin-carboxyl-carrier protein -> Malonyl-CoA + Holo-[carboxylase] in the cytosol. Acetyl-CoA:carbon-dioxide ligase (ADP-forming) (EC 2.1.3.15), encoded by HFBJIN_05850.

PWY66-429
- Acetyl-CoA + ACP <-> CoA + Acetyl-ACP in the cytosol. acetyl-CoA:[acyl-carrier-protein] S-acetyltransferase (EC 2.3.1.180), encoded by HFBJIN_05810 or HFBJIN_10905.

L-glutamate biosynthesis V
- 2 H+ + 2-Oxoglutarate + L-Glutamine + 2 Reducedferredoxin -> 2 L-Glutamate + 2 Oxidizedferredoxin in the cytosol. L-Glutamate:ferredoxin oxidoreductase (transaminating) (EC 1.4.7.1), encoded by HFBJIN_21385.

hydrogen oxidation II (aerobic, NAD)
- NAD + H2 <-> H+ + NADH in the cytosol. Hydrogen:NAD+ oxidoreductase (EC 1.12.1.2), encoded by HFBJIN_20885.

hydrogen production II
- NAD + H2 <-> H+ + NADH in the cytosol. Hydrogen:NAD+ oxidoreductase (EC 1.12.1.2), encoded by HFBJIN_20885.

nitrate reduction VI (assimilatory)
- 8 H+ + Nitrite + 6 Reducedferredoxin -> 2 H2O + NH3 + 6 Oxidizedferredoxin in the cytosol. Ammonia:ferredoxin oxidoreductase (EC 1.7.7.1), encoded by HFBJIN_15715 or HFBJIN_15720.

biotin biosynthesis from 8-amino-7-oxononanoate I
- 2 S-Adenosyl-L-methionine + 2 Reducedferredoxin + S + Dethiobiotin -> 2 L-Methionine + BIOT + 2 Oxidizedferredoxin + 2 5'-Deoxyadenosine in the cytosol. Dethiobiotin:sulfur sulfurtransferase (EC 2.8.1.6), encoded by HFBJIN_09885.

biotin biosynthesis from 8-amino-7-oxononanoate II
- 2 S-Adenosyl-L-methionine + 2 Reducedferredoxin + S + Dethiobiotin -> 2 L-Methionine + BIOT + 2 Oxidizedferredoxin + 2 5'-Deoxyadenosine in the cytosol. Dethiobiotin:sulfur sulfurtransferase (EC 2.8.1.6), encoded by HFBJIN_09885.

biotin biosynthesis from 8-amino-7-oxononanoate III
- 2 S-Adenosyl-L-methionine + 2 Reducedferredoxin + S + Dethiobiotin -> 2 L-Methionine + BIOT + 2 Oxidizedferredoxin + 2 5'-Deoxyadenosine in the cytosol. Dethiobiotin:sulfur sulfurtransferase (EC 2.8.1.6), encoded by HFBJIN_09885.

PYR-ACCOA-FROX
- H+ + CO2 + Acetyl-CoA + 2 Reducedferredoxin <-> Pyruvate + CoA + 2 Oxidizedferredoxin in the cytosol. pyruvate ferredoxin oxidoreductase (EC 1.2.7.1, 1.2.7.2), encoded by HFBJIN_07865 or HFBJIN_09570 or HFBJIN_22190.

NADH to cytochrome bo oxidase electron transfer II
- H+ + NADH + Q -> NAD + QH2 in the cytosol. NADH:ubiquinone oxidoreductase (EC 7.1.1.2, 1.6.5.3), encoded by (HFBJIN_15510 and HFBJIN_15515 and HFBJIN_15520 and HFBJIN_15540 and HFBJIN_20885) or HFBJIN_11105.

NADH to cytochrome bd oxidase electron transfer II
- H+ + NADH + Q -> NAD + QH2 in the cytosol. NADH:ubiquinone oxidoreductase (EC 7.1.1.2, 1.6.5.3), encoded by (HFBJIN_15510 and HFBJIN_15515 and HFBJIN_15520 and HFBJIN_15540 and HFBJIN_20885) or HFBJIN_11105.

nitrate reduction VIIIb (dissimilatory)
- H+ + NADH + Q -> NAD + QH2 in the cytosol. NADH:ubiquinone oxidoreductase (EC 7.1.1.2, 1.6.5.3), encoded by (HFBJIN_15510 and HFBJIN_15515 and HFBJIN_15520 and HFBJIN_15540 and HFBJIN_20885) or HFBJIN_11105.
- Nitrate + Ubiquinol-8 -> H2O + Nitrite + Ubiquinone-8 in the cytosol. NarA (EC 1.7.5.1), encoded by HFBJIN_19450.

aerobic respiration II (cytochrome c) (yeast)
- H+ + NADH + Q -> NAD + QH2 in the cytosol. NADH:ubiquinone oxidoreductase (EC 7.1.1.2, 1.6.5.3), encoded by (HFBJIN_15510 and HFBJIN_15515 and HFBJIN_15520 and HFBJIN_15540 and HFBJIN_20885) or HFBJIN_11105.

i antigen and I antigen biosynthesis
- UDP-N-acetylglucosamine + beta-D-Galactosyl-1,4-N-acetyl-D-glucosaminyl-R <-> UDP + N-Acetyl-beta-D-glucosaminyl-1,6-beta-D-galactosyl-1,4-N-acetyl-D- glucosaminyl-R in the cytosol. UDP-N-acetyl-D-glucosamine:beta-D-galactosyl-1,4-N-acetyl-D-glucosaminide beta-1,6-N-acetyl-D-glucosaminyltransferase (EC 2.4.1.150), encoded by HFBJIN_21795.

L-selenocysteine biosynthesis I (bacteria)
- ATP + L-Serine + tRNA(Ser) <-> PPi + 2 H+ + AMP + L-Seryl-tRNA(Ser) in the cytosol. L-Serine:tRNA(Ser) ligase (AMP-forming) (EC 6.1.1.11), encoded by HFBJIN_07720.

L-selenocysteine biosynthesis II (archaea and eukaryotes)
- ATP + L-Serine + tRNA(Ser) <-> PPi + 2 H+ + AMP + L-Seryl-tRNA(Ser) in the cytosol. L-Serine:tRNA(Ser) ligase (AMP-forming) (EC 6.1.1.11), encoded by HFBJIN_07720.

queuosine biosynthesis
- Base Q + tRNA guanine <-> H+ + Guanine + tRNA queuine in the cytosol. tRNA-guanine:queuine tRNA-ribosyltransferase (EC 2.4.2.29), encoded by HFBJIN_08310.

queuosine biosynthesis III (queuosine salvage)
- Base Q + tRNA guanine <-> H+ + Guanine + tRNA queuine in the cytosol. tRNA-guanine:queuine tRNA-ribosyltransferase (EC 2.4.2.29), encoded by HFBJIN_08310.

tetradecanoate biosynthesis (mitochondria)
- H2O + Dodecanoyl-ACP -> H+ + ACP + ddca in the cytosol. Dodecanoyl-[acyl-carrier-protein] hydrolase (EC 3.1.2.21), encoded by HFBJIN_03300 or HFBJIN_24465.

L-cysteine biosynthesis II (tRNA-dependent)
- H2O + N-Substituted aminoacyl-tRNA <-> H+ + tRNA + N-Substituted amino acid in the cytosol. Aminoacyl-tRNA aminoacylhydrolase (EC 3.1.1.29), encoded by HFBJIN_00475.

nitrogen fixation I (ferredoxin)
- 16 H2O + 16 ATP + 8 Reducedferredoxin + N2 -> 16 Phosphate + 6 H+ + 2 NH3 + 16 ADP + 8 Oxidizedferredoxin + H2 in the cytosol. reduced ferredoxin:dinitrogen oxidoreductase (ATP-hydrolysing) (EC 1.18.6.1), encoded by (HFBJIN_10410 or HFBJIN_10420) and (HFBJIN_10415 or HFBJIN_10425).
- 8 H2O + 8 ATP + 4 Reducedferredoxin + Ethyne -> 8 Phosphate + 4 H+ + 8 ADP + 4 Oxidizedferredoxin + H2 + Ethylene in the cytosol. reduced ferredoxin:acetylene oxidoreductase (ATP-hydrolysing) (EC 1.18.6.1), encoded by (HFBJIN_10410 or HFBJIN_10420) and (HFBJIN_10415 or HFBJIN_10425).

nitrogen fixation II (flavodoxin)
- 16 H2O + 16 ATP + N2 + 4 Reduced flavodoxin -> 16 Phosphate + 18 H+ + 2 NH3 + 16 ADP + H2 + 4 Oxidized flavodoxin in the cytosol. Reduced flavodoxin:dinitrogen oxidoreductase (ATP-hydrolysing) (EC 1.19.6.1), encoded by (HFBJIN_10410 or HFBJIN_10420) and (HFBJIN_10415 or HFBJIN_10425).

4-amino-2-methyl-5-diphosphomethylpyrimidine biosynthesis
- H2O + NAD + AIR -> 4 H+ + NADH + 2 Formate + 4-Amino-5-phosphomethyl-2-methylpyrimidine in the cytosol. 4-amino-2-methyl-5-phosphomethylpyrimidine synthetase (EC 4.1.99.17), encoded by HFBJIN_22865.
- S-Adenosyl-L-methionine + AIR -> 2 H+ + Formate + L-Methionine + 5'-Deoxyadenosine + CO + 4-Amino-5-phosphomethyl-2-methylpyrimidine in the cytosol. thiC (gene name) (EC 4.1.99.17), encoded by HFBJIN_22865.

glycogen biosynthesis II (from UDP-D-Glucose)
- branching glycogen -> Glycogen in the cytosol. 1,4-alpha-glucan branching enzyme (glycogen -> bglycogen) (EC 2.4.1.18), encoded by HFBJIN_25110.
- Amylose <-> Glycogen in the cytosol. 1,4-alpha-glucan branching enzyme (EC 2.4.1.18), encoded by HFBJIN_25110.

glycolate and glyoxylate degradation II
- Glycolate + Ubiquinone-8 -> Glyoxalate + Ubiquinol-8 in the cytosol. Glycolate oxidase (EC 1.1.99.14), encoded by HFBJIN_01675 or HFBJIN_14925.
- H+ + FAD + Glycolate -> Glyoxalate + FADH2 in the cytosol. Glycolate:(FAD) 2-oxidoreductase (EC 1.1.99.14), encoded by HFBJIN_01675 or HFBJIN_14925.

glycolate and glyoxylate degradation III
- Glycolate + Ubiquinone-8 -> Glyoxalate + Ubiquinol-8 in the cytosol. Glycolate oxidase (EC 1.1.99.14), encoded by HFBJIN_01675 or HFBJIN_14925.
- H+ + FAD + Glycolate -> Glyoxalate + FADH2 in the cytosol. Glycolate:(FAD) 2-oxidoreductase (EC 1.1.99.14), encoded by HFBJIN_01675 or HFBJIN_14925.

pyruvate to cytochrome bo oxidase electron transfer
- H2O + Pyruvate + Ubiquinone-8 -> CO2 + Acetate + Ubiquinol-8 in the cytosol. pyruvic (cytochrome b1) dehydrogenase (EC 1.2.5.1, 1.2.2.2), encoded by HFBJIN_01280 or HFBJIN_13655.

pyruvate to cytochrome bd oxidase electron transfer
- H2O + Pyruvate + Ubiquinone-8 -> CO2 + Acetate + Ubiquinol-8 in the cytosol. pyruvic (cytochrome b1) dehydrogenase (EC 1.2.5.1, 1.2.2.2), encoded by HFBJIN_01280 or HFBJIN_13655.

cis-genanyl-CoA degradation
- ATP + H2CO3 + Geranoyl-CoA <-> Phosphate + H+ + ADP + Isohexenyl-glutaconyl-CoA in the cytosol. geranoyl-CoA:carbon-dioxide ligase (ADP-forming) (EC 6.4.1.5), encoded by HFBJIN_25400.

nitrate reduction I (denitrification)
- Nitrate + Ubiquinol-8 -> H2O + Nitrite + Ubiquinone-8 in the cytosol. NarA (EC 1.7.5.1), encoded by HFBJIN_19450.

nitrate reduction III (dissimilatory)
- Nitrate + Ubiquinol-8 -> H2O + Nitrite + Ubiquinone-8 in the cytosol. NarA (EC 1.7.5.1), encoded by HFBJIN_19450.

nitrate reduction VIII (dissimilatory)
- Nitrate + Ubiquinol-8 -> H2O + Nitrite + Ubiquinone-8 in the cytosol. NarA (EC 1.7.5.1), encoded by HFBJIN_19450.

nitrate reduction IX (dissimilatory)
- Nitrate + Ubiquinol-8 -> H2O + Nitrite + Ubiquinone-8 in the cytosol. NarA (EC 1.7.5.1), encoded by HFBJIN_19450.

nitrate reduction VII (denitrification)
- Nitrate + Ubiquinol-8 -> H2O + Nitrite + Ubiquinone-8 in the cytosol. NarA (EC 1.7.5.1), encoded by HFBJIN_19450.

CDP-archaeol biosynthesis
- NAD + DL-Glyceryl 1-phosphate <-> 2 H+ + NADH + Glycerone-phosphate in the cytosol. sn-Glycerol-1-phosphate:NAD 2-oxidoreductase (EC 1.1.1.261), encoded by HFBJIN_12320 or HFBJIN_23290.
- NADP + DL-Glyceryl 1-phosphate <-> 2 H+ + NADPH + Glycerone-phosphate in the cytosol. sn-Glycerol-1-phosphate:NADP 2-oxidoreductase (EC 1.1.1.261), encoded by HFBJIN_12320 or HFBJIN_23290.

C25,25 CDP-archaeol biosynthesis
- NAD + DL-Glyceryl 1-phosphate <-> 2 H+ + NADH + Glycerone-phosphate in the cytosol. sn-Glycerol-1-phosphate:NAD 2-oxidoreductase (EC 1.1.1.261), encoded by HFBJIN_12320 or HFBJIN_23290.
- NADP + DL-Glyceryl 1-phosphate <-> 2 H+ + NADPH + Glycerone-phosphate in the cytosol. sn-Glycerol-1-phosphate:NADP 2-oxidoreductase (EC 1.1.1.261), encoded by HFBJIN_12320 or HFBJIN_23290.

coenzyme B/coenzyme M regeneration I (methanophenazine-dependent)
- H2 + Methanophenazine -> Dihydromethanophenazine in the cytosol. hydrogen:2-(2,3-dihydropentaprenyloxy)phenazine oxidoreductase (EC 1.12.98.3), encoded by HFBJIN_15655.
- 2 H+ [extracellular space] + Dihydromethanophenazine [cytosol] -> 2 H+ [cytosol] + H2 [cytosol] + Methanophenazine [cytosol]. hydrogen:2-(2,3-dihydropentaprenyloxy)phenazine oxidoreductase  (chemiosmosis) (EC 1.12.98.3), encoded by HFBJIN_15655.

hydrogen production I
- 3 H+ + NADH + 2 Reducedferredoxin -> NAD + 2 Oxidizedferredoxin + 2 H2 in the cytosol. electron bifurcating hydrogenase (NAD, ferredoxin) (EC 1.12.1.4), encoded by (HFBJIN_19425 or HFBJIN_20880) and HFBJIN_20885.

L-alanine biosynthesis III
- L-Cysteine + a [ThiI sulfur-carrier protein]-L-cysteine -> L-Alanine + a ThiI persulfide in the cytosol. RXN-9787 (EC 2.8.1.7), encoded by HFBJIN_06210 or HFBJIN_07315 or HFBJIN_09560.
- 2 Reducedferredoxin + a ThiI persulfide + Adenylated-ThiS-Proteins -> AMP + 2 Oxidizedferredoxin + a [ThiI sulfur-carrier protein]-L-cysteine + C-terminal Gly-NH-CH(2)-C(O)SH residue in the cytosol. RXN-9788 (EC 2.8.1.7), encoded by HFBJIN_06210 or HFBJIN_07315 or HFBJIN_09560.

molybdopterin biosynthesis
- L-Cysteine + a [ThiI sulfur-carrier protein]-L-cysteine -> L-Alanine + a ThiI persulfide in the cytosol. RXN-9787 (EC 2.8.1.7), encoded by HFBJIN_06210 or HFBJIN_07315 or HFBJIN_09560.
- 2 Reducedferredoxin + a ThiI persulfide + Adenylated-ThiS-Proteins -> AMP + 2 Oxidizedferredoxin + a [ThiI sulfur-carrier protein]-L-cysteine + C-terminal Gly-NH-CH(2)-C(O)SH residue in the cytosol. RXN-9788 (EC 2.8.1.7), encoded by HFBJIN_06210 or HFBJIN_07315 or HFBJIN_09560.

[2Fe-2S] iron-sulfur cluster biosynthesis
- L-Cysteine + a [ThiI sulfur-carrier protein]-L-cysteine -> L-Alanine + a ThiI persulfide in the cytosol. RXN-9787 (EC 2.8.1.7), encoded by HFBJIN_06210 or HFBJIN_07315 or HFBJIN_09560.
- 2 Reducedferredoxin + a ThiI persulfide + Adenylated-ThiS-Proteins -> AMP + 2 Oxidizedferredoxin + a [ThiI sulfur-carrier protein]-L-cysteine + C-terminal Gly-NH-CH(2)-C(O)SH residue in the cytosol. RXN-9788 (EC 2.8.1.7), encoded by HFBJIN_06210 or HFBJIN_07315 or HFBJIN_09560.

tRNA-uridine 2-thiolation and selenation (bacteria)
- L-Cysteine + a [ThiI sulfur-carrier protein]-L-cysteine -> L-Alanine + a ThiI persulfide in the cytosol. RXN-9787 (EC 2.8.1.7), encoded by HFBJIN_06210 or HFBJIN_07315 or HFBJIN_09560.
- 2 Reducedferredoxin + a ThiI persulfide + Adenylated-ThiS-Proteins -> AMP + 2 Oxidizedferredoxin + a [ThiI sulfur-carrier protein]-L-cysteine + C-terminal Gly-NH-CH(2)-C(O)SH residue in the cytosol. RXN-9788 (EC 2.8.1.7), encoded by HFBJIN_06210 or HFBJIN_07315 or HFBJIN_09560.

bis(guanylyl molybdopterin) cofactor sulfurylation
- L-Cysteine + a [ThiI sulfur-carrier protein]-L-cysteine -> L-Alanine + a ThiI persulfide in the cytosol. RXN-9787 (EC 2.8.1.7), encoded by HFBJIN_06210 or HFBJIN_07315 or HFBJIN_09560.
- 2 Reducedferredoxin + a ThiI persulfide + Adenylated-ThiS-Proteins -> AMP + 2 Oxidizedferredoxin + a [ThiI sulfur-carrier protein]-L-cysteine + C-terminal Gly-NH-CH(2)-C(O)SH residue in the cytosol. RXN-9788 (EC 2.8.1.7), encoded by HFBJIN_06210 or HFBJIN_07315 or HFBJIN_09560.

cytidylyl molybdenum cofactor sulfurylation
- L-Cysteine + a [ThiI sulfur-carrier protein]-L-cysteine -> L-Alanine + a ThiI persulfide in the cytosol. RXN-9787 (EC 2.8.1.7), encoded by HFBJIN_06210 or HFBJIN_07315 or HFBJIN_09560.
- 2 Reducedferredoxin + a ThiI persulfide + Adenylated-ThiS-Proteins -> AMP + 2 Oxidizedferredoxin + a [ThiI sulfur-carrier protein]-L-cysteine + C-terminal Gly-NH-CH(2)-C(O)SH residue in the cytosol. RXN-9788 (EC 2.8.1.7), encoded by HFBJIN_06210 or HFBJIN_07315 or HFBJIN_09560.

INULIN-DEGRADATION
- H2O [cytosol] + ATP [cytosol] + (2,1-beta-D-fructan) [extracellular space] -> Phosphate [cytosol] + H+ [cytosol] + ADP [cytosol] + (2,1-beta-D-fructan) [cytosol]. TRANS-RXNAVI-26732.ce.brachyexp.NYSTOSE_NYSTOSE, encoded by HFBJIN_20325.
- 11 H2O + (2,1-beta-D-fructan) -> D-Glucose + 11 D-Fructose in the cytosol. inulinase, intracellular (EC 3.2.1.7), encoded by HFBJIN_19785.

choline degradation III
- Choline -> Acetaldehyde + (CH3)3N in the cytosol. choline trimethylamine-lyase (acetaldehyde-forming) (EC 4.3.99.4), encoded by HFBJIN_01690 or HFBJIN_03950.

5,6-dimethylbenzimidazole biosynthesis II (anaerobic)
- NADH + S-Adenosyl-L-methionine + AIR -> Phosphate + H+ + NH3 + NAD + Formate + L-Methionine + 5'-Deoxyadenosine + 5-hydroxybenzimidazole in the cytosol. 5-hydroxybenzimidazole synthase (EC 4.1.99.23), encoded by HFBJIN_22865.

PWY-8095
- NADH + S-Adenosyl-L-methionine + AIR -> Phosphate + H+ + NH3 + NAD + Formate + L-Methionine + 5'-Deoxyadenosine + 5-hydroxybenzimidazole in the cytosol. 5-hydroxybenzimidazole synthase (EC 4.1.99.23), encoded by HFBJIN_22865.

PWY-8096
- NADH + S-Adenosyl-L-methionine + AIR -> Phosphate + H+ + NH3 + NAD + Formate + L-Methionine + 5'-Deoxyadenosine + 5-hydroxybenzimidazole in the cytosol. 5-hydroxybenzimidazole synthase (EC 4.1.99.23), encoded by HFBJIN_22865.

PWY-8097
- NADH + S-Adenosyl-L-methionine + AIR -> Phosphate + H+ + NH3 + NAD + Formate + L-Methionine + 5'-Deoxyadenosine + 5-hydroxybenzimidazole in the cytosol. 5-hydroxybenzimidazole synthase (EC 4.1.99.23), encoded by HFBJIN_22865.

NADP-RED-FD-NADH
- H+ + NADH + 2 NADP + 2 Reducedferredoxin -> NAD + 2 NADPH + 2 Oxidizedferredoxin in the cytosol. Coupled NADP reduction via ferredoxin and NADH (Nfn) (EC 1.6.1.4), encoded by HFBJIN_03575 or HFBJIN_07935 or HFBJIN_11370.

NA-TRANSLOCATING-RNF
- H+ [cytosol] + NAD [cytosol] + 2 Na+ [cytosol] + 2 Reducedferredoxin [cytosol] -> NADH [cytosol] + 2 Na+ [extracellular space] + 2 Oxidizedferredoxin [cytosol]. Na(+)-translocating ferredoxin:NAD(+) oxidoreductase complex, encoded by HFBJIN_12770 and HFBJIN_12775 and HFBJIN_12790 and HFBJIN_12795.

LDH-ETF-PWY
- 2 NAD + L-Lactate + 2 Reducedferredoxin -> Pyruvate + 2 NADH + 2 Oxidizedferredoxin in the cytosol. LDH-Etf complex (electron bifurcating) (EC 1.3.1.110), encoded by HFBJIN_01665 and HFBJIN_01670 and (HFBJIN_01675 or HFBJIN_14925).
- 2 NAD + D-Lactate + 2 Reducedferredoxin -> Pyruvate + 2 NADH + 2 Oxidizedferredoxin in the cytosol. LDH-Etf complex (electron bifurcating) (EC 1.3.1.110), encoded by HFBJIN_01665 and HFBJIN_01670 and (HFBJIN_01675 or HFBJIN_14925).

(1,4)-beta-D-xylan degradation
- 9 H2O + Xylan-b-1-4-e0 -> 10 Xylose in the extracellular space. Extracellular xylooligosaccharide degradation (EC 3.2.1.37), encoded by HFBJIN_25465.

trehalose biosynthesis V
- H2O + Glycogen -> Maltose + Amylotriose in the extracellular space. debranching enzyme, glycogen α-1,6-glucanohydrolase (EC 3.2.1.68), encoded by HFBJIN_12865.